Two-component system - Escherichia coli O9 HS (commensal)
KEGG pathway ecx02020
Organism: Escherichia coli O9 HS (commensal) (Prokaryotes > Bacteria > Enterobacteria > Escherichia)
Projected from a reference pathway through KEGG orthologs, so not all of it need apply to this organism.
Class: Environmental Information Processing > Signal transduction

Two-component signal transduction systems enable bacteria to sense, respond, and adapt to changes in their environment or in their intracellular state. Each two-component system consists of a sensor protein-histidine kinase (HK) and a response regulator (RR). In the prototypical two-component pathway, the sensor HK phosphorylates its own conserved His residue in response to a signal(s) in the environment. Subsequently, the phosphoryl group of HK is transferred onto a specific Asp residue on the RR. The activated RR can then effect changes in cellular physiology, often by regulating gene expression. Two-component pathways thus often enable cells to sense and respond to stimuli by inducing changes in transcription.

[Interactions and regulation (reference wiring, genes placed by orthology)]
- Orthophosphate is linked to phoR (relation type not given).
- phoR activates phoB by phosphorylation.
- phoB induces expression of phoA.
- Nitrate/Nitrite is linked to narX and narQ (relation type not given).
- narX activates narL by phosphorylation.
- narL represses expression of frdA, frdB, frdC and frdD.
- narL induces expression of narG/narZ, narH/narY, narJ/narW, narI2/narI1, fdnG, fdnH and fdnI.
- narQ activates narP and narL by phosphorylation.
- narP induces expression of fdnG, fdnH and fdnI.
- Magnesium cation is linked to phoQ (relation type not given).
- phoQ activates phoP by phosphorylation.
- phoP induces expression of EcHS_A1638 [pagC].
- Polymyxin B is linked to phoQ (relation type not given).
- Potassium cation is linked to envZ (relation type not given).
- envZ activates ompR by phosphorylation.
- ompR induces expression of ompC and ompF.
- D-Glucose 6-phosphate is linked to uhpC (relation type not given).
- uhpC activates uhpB.
- uhpB activates uhpA by phosphorylation.
- uhpA induces expression of uhpT.
- rstB activates rstA by phosphorylation.
- cpxA activates cpxR by phosphorylation.
- cpxR induces expression of degP and EcHS_A3283 [mzrA].
- EcHS_A3283 [mzrA] activates envZ.
- creC activates creB by phosphorylation.
- D-Glucose is linked to the complex of rcsC + rcsF (relation type not given).
- The complex of rcsC + rcsF activates yojN by phosphorylation.
- yojN activates the complex of rcsA + rcsB by phosphorylation.
- sdiA activates uvrY.
- csrA induces expression of barA.
- barA activates uvrY by phosphorylation.
- Fe3+ is linked to basS (relation type not given).
- basS activates basR by phosphorylation.
- basR induces expression of arnB.
- Copper is linked to cusS (relation type not given).
- cusS activates cusR by phosphorylation.
- cusR induces expression of cusC, cusF, cusB and cusA.
- baeS activates baeR by phosphorylation.
- baeR induces expression of EcHS_A2219 [mdtD] and acrD.
- baeR represses expression of mdtA, mdtB and mdtC.
- evgS activates evgA by phosphorylation.
- evgA represses expression of emrK and emrY.
- fimZ induces expression of ampC.
- Trimethylamine N-oxide is linked to torS (relation type not given).
- torS activates torR by phosphorylation.
- torR induces expression of torC, torA and torD.
- L-Noradrenaline/L-Adrenaline activates qseC.
- qseC activates qseB by phosphorylation.
- qseB induces expression of EcHS_A2022 [fliC], fliA, motA, flhD and flhC.
- Potassium cation activates kdpD.
- kdpD activates kdpE by phosphorylation.
- kdpE induces expression of kdpA, kdpB, kdpC and kdpF.
- Ubiquinone/Menaquinone/2-Demethylmenaquinone inhibits arcB.
- arcB activates arcA by phosphorylation.
- glnD activates glnB.
- glnB activates glnL.
- glnL activates ntrC by phosphorylation.
- ntrC induces expression of glnA.
- Acetoacetate is linked to atoS (relation type not given).
- atoS activates atoC by phosphorylation.
- atoC induces expression of pcaI, EcHS_A2363 [atoA], EcHS_A2364 [atoE] and atoB/EcHS_A2991 [ACAT].
- Zinc cation/Lead is linked to zraS (relation type not given).
- zraS activates zraR by phosphorylation.
- zraR induces expression of zraP.
- Nitrogen is linked to glnL (relation type not given).
- L-Noradrenaline/L-Adrenaline is linked to qseC (relation type not given).
- qseC indirectly activates EcHS_A2709 [glrK].
- EcHS_A2709 [glrK] activates the complex of EcHS_A2707 [glrR] + rpoN by phosphorylation.
- The complex of EcHS_A2707 [glrR] + rpoN induces expression of EcHS_A4760 [glmY].
- The complex of cheA + aer group (aer, tsr, tar, trg, tap) + cheW activates cheY and cheB by phosphorylation.
- cheB inhibits aer group by demethylation.
- cheR activates aer group by methylation.
- Citrate is linked to dpiB (relation type not given).
- dpiB activates dpiA by phosphorylation.
- dpiA induces expression of citC, citD, citE, citF, citX, citG and EcHS_A0663 [citT].
- Fumarate is linked to dcuS (relation type not given).
- dcuS activates dcuR by phosphorylation.
- dcuR induces expression of dcuB.
- flgM inhibits fliA.

[Genes]
- phoR (EcHS_A0468): phosphate regulon sensor protein PhoR [K07636; EC 2.7.13.3]
- phoB (EcHS_A0467): phosphate regulon transcriptional regulatory protein PhoB [K07657]
- phoA (EcHS_A0451): alkaline phosphatase [K01077; EC 3.1.3.1]
- pstS (EcHS_A3943): phosphate ABC transporter, periplasmic phosphate-binding protein PstS [K02040]
- phoQ (EcHS_A1249): sensor histidine kinase PhoQ [K07637; EC 2.7.13.3]
- phoP (EcHS_A1250): DNA-binding response regulator PhoP [K07660]
- EcHS_A1638: enterobacterial Ail/Lom family protein [K07804]
- envZ (EcHS_A3601): osmolarity sensor protein EnvZ [K07638; EC 2.7.13.3]
- ompR (EcHS_A3602): transcriptional regulatory protein OmpR [K07659]
- ompC (EcHS_A2354): outer membrane protein C [K09475]
- ompF (EcHS_A1037): outer membrane protein F [K09476]
- cpxA (EcHS_A4142): sensor histidine kinase CpxA [K07640; EC 2.7.13.3]
- cpxR (EcHS_A4143): transcriptional regulatory protein CpxR [K07662]
- EcHS_A3283: conserved hypothetical protein [K25864]
- rstB (EcHS_A1684): sensor histidine kinase RstB [K07639; EC 2.7.13.3]
- rstA (EcHS_A1683): transcriptional regulatory protein RstA [K07661]
- degP (EcHS_A0165): protease Do [K04771; EC 3.4.21.107]
- creC (EcHS_A4635): sensor protein CreC [K07641; EC 2.7.13.3]
- creB (EcHS_A4634): transcriptional regulatory protein CreB [K07663]
- baeS (EcHS_A2220): sensor histidine kinase BaeS [K07642; EC 2.7.13.3]
- baeR (EcHS_A2221): DNA-binding response regulator BaeR [K07664]
- mdtA (EcHS_A2216): RND transporter, hydrophobe/amphiphile efflux-1 (HAE1) family, MFP subunit [K07799]
- mdtB (EcHS_A2217): multidrug resistance protein MdtB [K07788]
- mdtC (EcHS_A2218): multidrug resistance protein MdtC [K07789]
- EcHS_A2219: transporter, major facilitator family [K18326]
- acrD (EcHS_A2599): acriflavine resistance protein D [K18324]
- basS (EcHS_A4352): sensor histidine kinase BasS [K07643; EC 2.7.13.3]
- basR (EcHS_A4353): DNA-binding response regulator BasR [K07771]
- arnB (EcHS_A2398): UDP-4-amino-4-deoxy-L-arabinose--oxoglutarate aminotransferase [K07806; EC 2.6.1.87]
- cusS (EcHS_A0617): sensor histidine kinase CusS [K07644; EC 2.7.13.3]
- cusR (EcHS_A0618): transcriptional regulatory protein CusR [K07665]
- cusC (EcHS_A0619): cation efflux system protein CusC [K07796]
- cusF (EcHS_A0620): cation efflux system protein CusF [K07810]
- cusB (EcHS_A0621): cation efflux system protein CusB [K07798]
- cusA (EcHS_A0622): cation efflux system protein cusA [K07787]
- qseC (EcHS_A3204): sensor histidine kinase QseC [K07645; EC 2.7.13.3]
- qseB (EcHS_A3203): transcriptional regulatory protein QseB [K07666]
- flhD (EcHS_A1988): flagellar transcriptional activator FlhD [K02403]
- flhC (EcHS_A1987): flagellar transcriptional activator FlhC [K02402]
- EcHS_A2022: putative flagellin [K02406]
- fliA (EcHS_A2021): RNA polymerase sigma factor for flagellar operon [K02405]
- motA (EcHS_A1986): chemotaxis protein MotA [K02556]
- kdpD (EcHS_A0742): sensor protein KdpD [K07646; EC 2.7.13.3]
- kdpE (EcHS_A0741): KDP operon transcriptional regulatory protein KdpE [K07667]
- kdpA (EcHS_A0745): K+-transporting ATPase, A subunit [K01546]
- kdpB (EcHS_A0744): K+-transporting ATPase, B subunit [K01547; EC 7.2.2.6]
- kdpC (EcHS_A0743): K+-transporting ATPase, C subunit [K01548]
- kdpF (EcHS_A0746): K+-transporting ATPase, F subunit [K01545]
- torS (EcHS_A1104): sensor histidine kinase/response regulator TorS [K07647; EC 2.7.13.3]
- torR (EcHS_A1106): torCAD operon transcriptional regulatory protein TorR [K07772]
- torC (EcHS_A1107): cytochrome c-type protein torC [K03532]
- torA (EcHS_A1108): trimethylamine-N-oxide reductase [K07811; EC 1.7.2.3]
- torD (EcHS_A1109): chaperone protein TorD [K03533]
- arcB (EcHS_A3403): aerobic respiration control sensor protein ArcB [K07648; EC 2.7.13.3]
- arcA (EcHS_A4637): aerobic respiration control protein ArcA [K07773]
- dnaA (EcHS_A3915): chromosomal replication initiator protein DnaA [K02313]
- ddpX (EcHS_A1573): D-alanyl-D-alanine dipeptidase [K08641; EC 3.4.13.22]
- fepA (EcHS_A0633): ferrienterobactin receptor [K19611]
- dpiB (EcHS_A0670): sensor histidine kinase DpiB [K07700; EC 2.7.13.3]
- dpiA (EcHS_A0671): transcriptional regulatory protein DpiA [K07702]
- citC (EcHS_A0669): [citrate (pro-3S)-lyase] ligase [K01910; EC 6.2.1.22]
- citD (EcHS_A0668): citrate lyase acyl carrier protein [K01646]
- citE (EcHS_A0667): citrate (pro-3S)-lyase, beta subunit [K01644; EC 4.1.3.34]
- citF (EcHS_A0666): citrate lyase, alpha subunit [K01643; EC 2.8.3.10]
- citX (EcHS_A0665): apo-citrate lyase phosphoribosyl-dephospho-CoA transferase [K05964; EC 2.7.7.61]
- citG (EcHS_A0664): triphosphoribosyl-dephospho-CoA synthase [K05966; EC 2.4.2.52]
- EcHS_A0663: sodium:sulfate symporter family protein [K09477]
- dcuS (EcHS_A4366): sensory box sensor histidine kinase DcuS [K07701; EC 2.7.13.3]
- dcuR (EcHS_A4365): transcriptional regulatory protein DcuR [K07703]
- dcuB (EcHS_A4364): anaerobic C4-dicarboxylate transporter DcuB [K07792]
- sfcA (EcHS_A1564): malate dehydrogenase (oxaloacetate-decarboxylating) [K00027; EC 1.1.1.38]
- narX (EcHS_A1331): nitrate/nitrate sensor histidine kinase NarX [K07673; EC 2.7.13.3]
- narL (EcHS_A1330): nitrate/nitrite response regulator protein NarL [K07684]
- narQ (EcHS_A2598): nitrate/nitrite sensor histidine kinase NarQ [K07674; EC 2.7.13.3]
- narP (EcHS_A2331): nitrate/nitrite response regulator NarP [K07685]
- narG (EcHS_A1334): nitrate reductase, alpha subunit [K00370; EC 1.7.5.1, 1.7.99.-]
- narZ (EcHS_A1552): nitrate reductase, alpha subunit [K00370; EC 1.7.5.1, 1.7.99.-]
- narH (EcHS_A1335): nitrate reductase, beta subunit [K00371; EC 1.7.5.1, 1.7.99.-]
- narY (EcHS_A1551): nitrate reductase, beta subunit [K00371; EC 1.7.5.1, 1.7.99.-]
- narI2 (EcHS_A1337): respiratory nitrate reductase, gamma subunit [K00374; EC 1.7.5.1, 1.7.99.-]
- narI1 (EcHS_A1549): respiratory nitrate reductase, gamma subunit [K00374; EC 1.7.5.1, 1.7.99.-]
- narJ (EcHS_A1336): nitrate reductase molybdenum cofactor assembly chaperone [K00373]
- narW (EcHS_A1550): respiratory nitrate reductase 2 delta chain [K00373]
- fdnG (EcHS_A1557): formate dehydrogenase, nitrate inducible, alpha subunit, selenocysteine-containing [K08348; EC 1.17.5.3]
- fdnH (EcHS_A1558): formate dehydrogenase, nitrate-inducible, iron-sulfur subunit [K08349]
- fdnI (EcHS_A1559): formate dehydrogenase, gamma subunit [K08350]
- frdA (EcHS_A4398): fumarate reductase, flavoprotein subunit [K00244; EC 1.3.5.1]
- frdB (EcHS_A4397): fumarate reductase, iron-sulfur protein [K00245; EC 1.3.5.1]
- frdC (EcHS_A4396): fumarate reductase, cytochrome b subunit [K00246]
- frdD (EcHS_A4395): fumarate reductase, D subunit [K00247]
- uhpC (EcHS_A3880): regulatory protein UhpC [K07783]
- uhpB (EcHS_A3881): sensor histidine kinase UhpB [K07675; EC 2.7.13.3]
- uhpA (EcHS_A3882): transcriptional regulatory protein UhpA [K07686]
- uhpT (EcHS_A3879): hexose phosphate transport protein [K07784]
- rcsF (EcHS_A0200): exopolysaccharide synthesis regulator RcsF [K06080]
- rcsC (EcHS_A2359): sensor histidine kinase/response regulator RcsC [K07677; EC 2.7.13.3]
- yojN (EcHS_A2356): sensor histidine kinase YojN [K07676; EC 2.7.13.3]
- rcsA (EcHS_A2051): colanic acid capsular biosynthesis activation protein A [K07781]
- rcsB (EcHS_A2357): capsular synthesis regulator component B [K07687]
- barA (EcHS_A2930): sensor histidine kinase/response regulator BarA [K07678; EC 2.7.13.3]
- uvrY (EcHS_A2012): response regulator UvrY [K07689]
- sdiA (EcHS_A2015): regulatory protein SdiA [K07782]
- csrA (EcHS_A2832): carbon storage regulator [K03563]
- evgS (EcHS_A2507): sensor histidine kinase/response regulator EvgS [K07679; EC 2.7.13.3]
- evgA (EcHS_A2506): positive transcription regulator EvgS [K07690]
- emrK (EcHS_A2505): drug resistance MFS transporter, membrane fusion protein (MFP) subunit EmrK [K07797]
- emrY (EcHS_A2504): multidrug resistance protein Y [K07786]
- fimZ (EcHS_A0610): fimbriae Z protein [K07688]
- ampC (EcHS_A4394): beta-lactamase precursor [K01467; EC 3.5.2.6]
- fimC (EcHS_A4542): chaperone protein FimC [K07346]
- EcHS_A1048: periplasmic pilus chaperone family protein [K07346]
- EcHS_A1049: outer membrane usher protein fimD homolog [K07347]
- fimD1 (EcHS_A4543): outer membrane usher protein fimD [K07347]
- EcHS_A3336: fimbrial usher family protein [K07347]
- EcHS_A2245: fimbrial usher protein [K07347]
- glnD (EcHS_A0169): protein-P-II uridylyltransferase [K00990; EC 2.7.7.59]
- glnB (EcHS_A2706): nitrogen regulatory protein P-II 1 [K04751]
- glnL (EcHS_A4096): nitrogen regulation protein NR(II) [K07708; EC 2.7.13.3]
- ntrC (EcHS_A4095): nitrogen regulation protein NR(I) [K07712]
- glnA (EcHS_A4097): glutamine synthetase [K01915; EC 6.3.1.2]
- zraS (EcHS_A4237): sensor histidine kinase ZraS [K07709; EC 2.7.13.3]
- zraR (EcHS_A4238): response regulator ZraR [K07713]
- zraP (EcHS_A4236): zinc resistance-associated protein [K07803]
- atoS (EcHS_A2360): sensory box histidine kinase AtoS [K07710; EC 2.7.13.3]
- atoC (EcHS_A2361): sigma-54 dependent response regulator AtoC [K07714]
- pcaI (EcHS_A2362): 3-oxoadipate CoA-transferase, subunit A [K01034; EC 2.8.3.8, 2.8.3.9]
- EcHS_A2363: 3-oxoacid CoA-transferase, B subunit [K01035; EC 2.8.3.8, 2.8.3.9]
- EcHS_A2364: putative membrane protein TIGR00366 [K02106]
- atoB (EcHS_A2365): acetyl-CoA acetyltransferase [K00626; EC 2.3.1.9]
- EcHS_A2991: acetyl-CoA acetyltransferase [K00626; EC 2.3.1.9]
- dctA (EcHS_A3731): aerobic C4-dicarboxylate transport protein [K11103]
- rpoN (EcHS_A3395): RNA polymerase sigma-54 factor [K03092]
- EcHS_A2709: sensor histidine kinase [K07711; EC 2.7.13.3]
- EcHS_A2707: sigma-54 dependent response regulator [K07715]
- EcHS_A4760: tke1 RNA [K15841]
- hyaA (EcHS_A1080): nickel-dependent hydrogenase 1, small subunit [K06282; EC 1.12.99.6]
- hyb0 (EcHS_A3177): hydrogenase-2 small chain [K06282; EC 1.12.99.6]
- hyaB (EcHS_A1081): nickel-dependent hydrogenase 1, large subunit [K06281; EC 1.12.99.6]
- hybC (EcHS_A3174): hydrogenase-2, large subunit [K06281; EC 1.12.99.6]
- hyaC (EcHS_A1082): Ni/Fe-hydrogenase 1 B-type cytochrome subunit HyaC [K03620]
- cheR (EcHS_A1980): chemotaxis protein methyltransferase CheR [K00575; EC 2.1.1.80]
- tsr (EcHS_A4586): methyl-accepting chemotaxis protein I [K05874]
- tar (EcHS_A1982): methyl-accepting chemotaxis protein II [K05875]
- trg (EcHS_A1503): methyl-accepting chemotaxis protein III [K05876]
- tap (EcHS_A1981): methyl-accepting chemotaxis protein IV [K05877]
- aer (EcHS_A3253): aerotaxis receptor [K03776]
- cheW (EcHS_A1983): chemotaxis adaptor protein CheW [K03408]
- cheA (EcHS_A1984): chemotaxis protein CheA [K03407; EC 2.7.13.3]
- cheY (EcHS_A1978): chemotaxis response regulator CheY [K03413]
- cheB (EcHS_A1979): chemotaxis response regulator protein-glutamate methylesterase CheB [K03412; EC 3.1.1.61, 3.5.1.44]
- gltL (EcHS_A0697): glutamate/aspartate ABC transporter, ATP-binding protein [K10004; EC 7.4.2.1]
- gltK (EcHS_A0698): glutamate/aspartate ABC transporter, permease protein GltK [K10002]
- gltJ (EcHS_A0699): glutamate/aspartate ABC transporter, permease protein GltJ [K10003]
- gltI (EcHS_A0700): glutamate/aspartate ABC transporter, periplasmic glutamate/aspartate-binding protein [K10001]
- crp (EcHS_A3554): catabolite gene activator [K10914]
- glsA2 (EcHS_A1606): glutaminase [K01425; EC 3.5.1.2]
- glsA1 (EcHS_A0564): glutaminase [K01425; EC 3.5.1.2]
- appC (EcHS_A1086): cytochrome bd-II oxidase, subunit I [K00425; EC 7.1.1.7]
- cydA (EcHS_A0785): cytochrome d ubiquinol oxidase, subunit I [K00425; EC 7.1.1.7]
- appB (EcHS_A1087): cytochrome bd-II oxidase, subunit II [K00426; EC 7.1.1.7]
- cydB1 (EcHS_A0786): cytochrome d ubiquinol oxidase, subunit II [K00426; EC 7.1.1.7]
- EcHS_A0787: cyd operon protein YbgT [K00424; EC 7.1.1.7]
- EcHS_A1088: putative cyd operon protein YccB [K22501; EC 7.1.1.7]
- tolC (EcHS_A3213): outer membrane protein TolC [K12340]
- yccZ (EcHS_A1092): outer membrane lipoprotein, group 4 capsule (G4C) polysaccharide [K01991]
- EcHS_A2193: polysaccharide biosynthesis/export protein [K01991]
- wzb (EcHS_A2192): low molecular weight phosphotyrosine protein phosphatase [K25307; EC 3.1.3.48]
- etp (EcHS_A1091): low molecular weight protein-tyrosine-phosphatase [K25307; EC 3.1.3.48]
- etk1 (EcHS_A1090): tyrosine-protein kinase etk [K16692; EC 2.7.10.3]
- etk2 (EcHS_A2191): tyrosine-protein kinase etk [K16692; EC 2.7.10.3]
- EcHS_A4003: UDP-N-acetylglucosamine 2-epimerase [K01791; EC 5.1.3.14]
- wecC (EcHS_A4004): UDP-N-acetyl-D-mannosamine dehydrogenase [K02472; EC 1.1.1.336]
- EcHS_A0826: pectinesterase [K01051; EC 3.1.1.11]
- flgM (EcHS_A1194): negative regulator of flagellin synthesis FlgM [K02398]
